# Metabolic pathways - Salmonella enterica subsp. enterica serovar Paratyphi A ATCC9150 (part 5 of 10)
KEGG pathway spt01100
Organism: Salmonella enterica subsp. enterica serovar Paratyphi A ATCC9150 (Prokaryotes > Bacteria > Enterobacteria > Salmonella)
The steps and any description are KEGG's general ones. This genome's genes are matched to them by orthology.

[Lipoic acid biosynthesis, plants and bacteria, octanoyl-ACP => dihydrolipoyl-E2/H (module M00881, complete in this genome)]
2. [Lipoyl-carrier protein E2]-N6-octanoyl-L-lysine <=> Enzyme N6-(dihydrolipoyl)lysine. [Lipoyl-carrier protein E2]-N6-octanoyl-L-lysine + [Fe-S] cluster scaffold protein carrying a [4Fe-4S]2+ cluster + 2 S-Adenosyl-L-methionine + 2 Reduced [2Fe-2S] ferredoxin + 8 H+ <=> Enzyme N6-(dihydrolipoyl)lysine + [Fe-S] cluster scaffold protein + 2 Hydrogen sulfide + 4 Fe2+ + 2 L-Methionine + 2 5'-Deoxyadenosine + 2 Oxidized [2Fe-2S] ferredoxin (R12423, EC 2.8.1.8). Catalysed by lipoyl synthase: lipA (SPA2101).
3. From the substrate of step 1: Octanoyl-[acp] <=> [Glycine cleavage system H]-N6-octanoyl-L-lysine. Octanoyl-[acp] + Glycine cleavage system H <=> [Glycine cleavage system H]-N6-octanoyl-L-lysine + Acyl-carrier protein (R12428, EC 2.3.1.181). Catalysed by lipoyl(octanoyl) transferase: lipB.
4. [Glycine cleavage system H]-N6-octanoyl-L-lysine <=> Dihydrolipoylprotein. [Glycine cleavage system H]-N6-octanoyl-L-lysine + [Fe-S] cluster scaffold protein carrying a [4Fe-4S]2+ cluster + 2 S-Adenosyl-L-methionine + 2 Reduced [2Fe-2S] ferredoxin + 8 H+ <=> Dihydrolipoylprotein + [Fe-S] cluster scaffold protein + 2 Hydrogen sulfide + 4 Fe2+ + 2 L-Methionine + 2 5'-Deoxyadenosine + 2 Oxidized [2Fe-2S] ferredoxin (R12424, EC 2.8.1.8). Catalysed by lipoyl synthase: lipA.

[Thiamine salvage pathway, HMP/HET => TMP (module M00899, complete in this genome)]
1. 5-(2-Hydroxyethyl)-4-methylthiazole <=> 4-Methyl-5-(2-phosphooxyethyl)thiazole. ATP + 5-(2-Hydroxyethyl)-4-methylthiazole <=> ADP + 4-Methyl-5-(2-phosphooxyethyl)thiazole (R04448, EC 2.7.1.50). Catalysed by hydroxyethylthiazole kinase: thiM (SPA0705).
2. New starting compound: 4-Amino-5-hydroxymethyl-2-methylpyrimidine <=> 4-Amino-2-methyl-5-(phosphooxymethyl)pyrimidine. ATP + 4-Amino-5-hydroxymethyl-2-methylpyrimidine <=> ADP + 4-Amino-2-methyl-5-(phosphooxymethyl)pyrimidine (R03471, EC 2.7.1.49). Catalysed by hydroxymethylpyrimidine/phosphomethylpyrimidine kinase: thiD.
3. 4-Amino-2-methyl-5-(phosphooxymethyl)pyrimidine <=> 4-Amino-5-hydroxymethyl-2-methylpyrimidine diphosphate. Reaction R04509 (thiD), as in step 7 of module M00127.
4. 4-Amino-5-hydroxymethyl-2-methylpyrimidine diphosphate + 4-Methyl-5-(2-phosphooxyethyl)thiazole <=> Thiamin monophosphate. 4-Amino-5-hydroxymethyl-2-methylpyrimidine diphosphate + 4-Methyl-5-(2-phosphooxyethyl)thiazole <=> Diphosphate + Thiamin monophosphate (R03223, EC 2.5.1.3). Catalysed by thiamine-phosphate pyrophosphorylase: thiE.

[dTDP-D-Fuc4NAc biosynthesis, Glc-1P => dTDP-D-Fuc4NAc (module M01025, complete in this genome)]
1. D-Glucose 1-phosphate <=> dTDP-glucose. Reaction R02328 (rfbA, rffH), as in step 1 of module M00793.
2. dTDP-glucose <=> dTDP-4-oxo-6-deoxy-D-glucose. Reaction R06513 (rfbB, rffG), as in step 2 of module M00793.
3. dTDP-4-oxo-6-deoxy-D-glucose <=> dTDP-4-amino-4,6-dideoxy-D-galactose. dTDP-4-amino-4,6-dideoxy-D-galactose + 2-Oxoglutarate <=> dTDP-4-oxo-6-deoxy-D-glucose + L-Glutamate (R04438, EC 2.6.1.59). Catalysed by dTDP-4-amino-4,6-dideoxygalactose transaminase: rffA (SPA3765).
4. dTDP-4-amino-4,6-dideoxy-D-galactose <=> dTDP-4-acetamido-4,6-dideoxy-alpha-D-galactose. Acetyl-CoA + dTDP-4-amino-4,6-dideoxy-D-galactose <=> CoA + dTDP-4-acetamido-4,6-dideoxy-alpha-D-galactose (R10142, EC 2.3.1.210). Catalysed by dTDP-4-amino-4,6-dideoxy-D-galactose acyltransferase: rffC (SPA3764).

[Serine biosynthesis, glycerate-3P => serine (module M00020, complete in this genome)]
1. 3-Phospho-D-glycerate <=> 3-Phosphonooxypyruvate. 3-Phospho-D-glycerate + NAD+ <=> 3-Phosphonooxypyruvate + NADH + H+ (R01513, EC 1.1.1.95). Catalysed by D-3-phosphoglycerate dehydrogenase / 2-oxoglutarate reductase: serA (SPA2933).
2. 3-Phosphonooxypyruvate <=> O-Phospho-L-serine. O-Phospho-L-serine + 2-Oxoglutarate <=> 3-Phosphonooxypyruvate + L-Glutamate (R04173, EC 2.6.1.52). Catalysed by phosphoserine aminotransferase: serC.
3. O-Phospho-L-serine <=> L-Serine. O-Phospho-L-serine + H2O <=> L-Serine + Orthophosphate (R00582, EC 3.1.3.3). Catalysed by phosphoserine phosphatase: serB (SPA4388).

[Phenylalanine biosynthesis, chorismate => phenylpyruvate => phenylalanine (module M00024, complete in this genome)]
1. Chorismate <=> Prephenate (R01715, EC 5.4.99.5). Catalysed by chorismate mutase: aroQ (SPA1577); chorismate mutase / prephenate dehydratase: pheA (SPA2526); chorismate mutase / prephenate dehydrogenase: tyrA (SPA2528).
2. Prephenate <=> Phenylpyruvate. Prephenate <=> Phenylpyruvate + H2O + CO2 (R01373, EC 4.2.1.51, 4.2.1.91). Catalysed by cyclohexadienyl dehydratase: SPA1000; chorismate mutase / prephenate dehydratase: pheA.
3. Phenylpyruvate <=> L-Phenylalanine. L-Phenylalanine + 2-Oxoglutarate <=> Phenylpyruvate + L-Glutamate (R00694, EC 2.6.1.1, 2.6.1.57, 2.6.1.9). Catalysed by aspartate aminotransferase: aspC (SPA1800); histidinol-phosphate aminotransferase: hisC; aromatic-amino-acid transaminase: tyrB (SPA4065).

[Tyrosine biosynthesis, chorismate => HPP => tyrosine (module M00025, complete in this genome)]
1. Chorismate <=> Prephenate. Reaction R01715 (aroQ, pheA, tyrA), as in step 1 of module M00024.
2. Prephenate <=> 3-(4-Hydroxyphenyl)pyruvate. Prephenate + NAD+ <=> 3-(4-Hydroxyphenyl)pyruvate + CO2 + NADH + H+ (R01728, EC 1.3.1.12). Catalysed by chorismate mutase / prephenate dehydrogenase: tyrA.
3. 3-(4-Hydroxyphenyl)pyruvate <=> L-Tyrosine. L-Tyrosine + 2-Oxoglutarate <=> 3-(4-Hydroxyphenyl)pyruvate + L-Glutamate (R00734, EC 2.6.1.1, 2.6.1.57, 2.6.1.9). Catalysed by aspartate aminotransferase: aspC; histidinol-phosphate aminotransferase: hisC; aromatic-amino-acid transaminase: tyrB.

[Proline biosynthesis, glutamate => proline (module M00015, complete in this genome)]
1. L-Glutamate <=> L-Glutamyl 5-phosphate. ATP + L-Glutamate <=> ADP + L-Glutamyl 5-phosphate (R00239, EC 2.7.2.11). Catalysed by glutamate 5-kinase: proB (SPA2434).
2. L-Glutamyl 5-phosphate <=> L-Glutamate 5-semialdehyde. L-Glutamate 5-semialdehyde + Orthophosphate + NADP+ <=> L-Glutamyl 5-phosphate + NADPH + H+ (R03313, EC 1.2.1.41). Catalysed by glutamate-5-semialdehyde dehydrogenase: proA (SPA2433).
3. L-Glutamate 5-semialdehyde <=> (S)-1-Pyrroline-5-carboxylate. L-Glutamate 5-semialdehyde <=> (S)-1-Pyrroline-5-carboxylate + H2O (R03314). Non-enzymatic.
4. (S)-1-Pyrroline-5-carboxylate <=> L-Proline. L-Proline + NADP+ <=> (S)-1-Pyrroline-5-carboxylate + NADPH + H+ (R01251, EC 1.5.1.2). Catalysed by pyrroline-5-carboxylate reductase: proC (SPA2337).

[UDP-Glc biosynthesis, Glc => UDP-Glc (module M00549, complete in this genome)]
1. alpha-D-Glucose <=> alpha-D-Glucose 6-phosphate. Reaction R01786 (glk), as in step 1 of module M00001.
2. alpha-D-Glucose 6-phosphate <=> D-Glucose 1-phosphate. D-Glucose 1-phosphate <=> alpha-D-Glucose 6-phosphate (R00959, EC 5.4.2.2). Catalysed by phosphoglucomutase: pgm (SPA2043).
3. D-Glucose 1-phosphate <=> UDP-glucose. UTP + D-Glucose 1-phosphate <=> Diphosphate + UDP-glucose (R00289, EC 2.7.7.9). Catalysed by UTP--glucose-1-phosphate uridylyltransferase: galU (SPA1126).

[Phosphatidylethanolamine (PE) biosynthesis, PA => PS => PE (module M00093, complete in this genome)]
1. Phosphatidate <=> CDP-diacylglycerol. CTP + Phosphatidate <=> Diphosphate + CDP-diacylglycerol (R01799, EC 2.7.7.41). Catalysed by phosphatidate cytidylyltransferase: cdsA (SPA0229).
2. CDP-diacylglycerol <=> Phosphatidylserine. CDP-diacylglycerol + L-Serine <=> CMP + Phosphatidylserine (R01800, EC 2.7.8.8). Catalysed by CDP-diacylglycerol---serine O-phosphatidyltransferase: pssA (SPA0265).
3. Phosphatidylserine <=> Phosphatidylethanolamine. Phosphatidylserine <=> Phosphatidylethanolamine + CO2 (R02055, EC 4.1.1.65). Catalysed by phosphatidylserine decarboxylase: psd (SPA4165).

[Arginine biosynthesis, ornithine => arginine (module M00844, complete in this genome)]
1. Carbamoyl phosphate + L-Ornithine <=> L-Citrulline. Carbamoyl phosphate + L-Ornithine <=> Orthophosphate + L-Citrulline (R01398, EC 2.1.3.3). Catalysed by ornithine carbamoyltransferase: SPA4265, argI (SPA4269).
2. L-Citrulline + L-Aspartate <=> N-(L-Arginino)succinate. ATP + L-Citrulline + L-Aspartate <=> AMP + Diphosphate + N-(L-Arginino)succinate (R01954, EC 6.3.4.5). Catalysed by argininosuccinate synthase: argG (SPA3158).
3. N-(L-Arginino)succinate <=> L-Arginine + Fumarate. N-(L-Arginino)succinate <=> Fumarate + L-Arginine (R01086, EC 4.3.2.1). Catalysed by argininosuccinate lyase: argH (SPA3961).

[Sulfoquinovose degradation, sulfoglycolytic Embden-Meyerhof pathway, beta-sulfoquinovose => (S)-DHPS (module M01049, complete in this genome)]
1. 6-Sulfo-beta-D-quinovose <=> 6-Deoxy-6-sulfo-D-fructose (R10765, EC 5.3.1.31). Catalysed by sulfoquinovose isomerase: yihS (SPA3862).
2. 6-Deoxy-6-sulfo-D-fructose <=> 6-Deoxy-6-sulfo-D-fructose 1-phosphate. ATP + 6-Deoxy-6-sulfo-D-fructose <=> ADP + 6-Deoxy-6-sulfo-D-fructose 1-phosphate (R10970, EC 2.7.1.184). Catalysed by sulfofructose kinase: yihV (SPA3865).
3. 6-Deoxy-6-sulfo-D-fructose 1-phosphate <=> (2S)-3-Sulfolactaldehyde. 6-Deoxy-6-sulfo-D-fructose 1-phosphate <=> Glycerone phosphate + (2S)-3-Sulfolactaldehyde (R10760, EC 4.1.2.57). Catalysed by sulfofructosephosphate aldolase: yihT (SPA3863).
4. (2S)-3-Sulfolactaldehyde <=> (2S)-2,3-Dihydroxypropane-1-sulfonate. (2S)-2,3-Dihydroxypropane-1-sulfonate + NAD+ <=> (2S)-3-Sulfolactaldehyde + NADH + H+ (R10719, EC 1.1.1.373). Catalysed by 4-hydroxybutyrate dehydrogenase / sulfolactaldehyde 3-reductase: yihU (SPA3864).

[GDP-Man biosynthesis, Fru-6P => GDP-Man (module M01000, complete in this genome)]
1. D-Fructose 6-phosphate <=> D-Mannose 6-phosphate. D-Mannose 6-phosphate <=> D-Fructose 6-phosphate (R00772, EC 5.3.1.8). Catalysed by mannose-6-phosphate isomerase: manA (SPA1388).
2. D-Mannose 6-phosphate <=> D-Mannose 1-phosphate (R01818, EC 5.4.2.8). Catalysed by phosphomannomutase: manB (SPA0762), rfbK (SPA0788).
3. D-Mannose 1-phosphate <=> GDP-mannose. GTP + D-Mannose 1-phosphate <=> Diphosphate + GDP-mannose (R00885, EC 2.7.7.13). Catalysed by mannose-1-phosphate guanylyltransferase: manC (SPA0761), rfbM (SPA0787).

[Cysteine biosynthesis, serine => cysteine (module M00021, complete in this genome)]
1. L-Serine <=> O-Acetyl-L-serine. L-Serine + Acetyl-CoA <=> O-Acetyl-L-serine + CoA (R00586, EC 2.3.1.30). Catalysed by serine O-acetyltransferase: cysE (SPA3551).
2. O-Acetyl-L-serine + Hydrogen sulfide <=> L-Cysteine. O-Acetyl-L-serine + Hydrogen sulfide <=> L-Cysteine + Acetate (R00897, EC 2.5.1.47). Catalysed by cysteine synthase: cysK (SPA0435), SPA2264.

[C10-C20 isoprenoid biosynthesis, bacteria (module M00364, complete in this genome)]
1. Dimethylallyl diphosphate + Isopentenyl diphosphate <=> Geranyl diphosphate. Dimethylallyl diphosphate + Isopentenyl diphosphate <=> Diphosphate + Geranyl diphosphate (R01658, EC 2.5.1.1). Catalysed by farnesyl diphosphate synthase: ispA (SPA2300).
2. Geranyl diphosphate + Isopentenyl diphosphate <=> trans,trans-Farnesyl diphosphate. Geranyl diphosphate + Isopentenyl diphosphate <=> Diphosphate + trans,trans-Farnesyl diphosphate (R02003, EC 2.5.1.10). Catalysed by farnesyl diphosphate synthase: ispA.
3. trans,trans-Farnesyl diphosphate + Isopentenyl diphosphate <=> Geranylgeranyl diphosphate. Reaction R02061. No gene is listed for this step.

[Glutathione biosynthesis, glutamate => glutathione (module M00118, complete in this genome)]
1. L-Glutamate <=> gamma-L-Glutamyl-L-cysteine. ATP + L-Glutamate + L-Cysteine <=> ADP + Orthophosphate + gamma-L-Glutamyl-L-cysteine (R00894, EC 6.3.2.2). Catalysed by glutamate---cysteine ligase: gshA (SPA2677); glutamate---cysteine ligase / carboxylate-amine ligase: ybdK (SPA2151).
2. gamma-L-Glutamyl-L-cysteine <=> Glutathione. ATP + gamma-L-Glutamyl-L-cysteine + Glycine <=> ADP + Orthophosphate + Glutathione (R00497, EC 6.3.2.3). Catalysed by glutathione synthase: gshB (SPA2958).

[Phosphate acetyltransferase-acetate kinase pathway, acetyl-CoA => acetate (module M00579, complete in this genome)]
1. Acetyl-CoA <=> Acetyl phosphate. Acetyl-CoA + Orthophosphate <=> CoA + Acetyl phosphate (R00230, EC 2.3.1.8). Catalysed by phosphotransacetylase: eutD (SPA0402); phosphate acetyltransferase: pta (SPA0526).
2. Acetyl phosphate <=> Acetate. ATP + Acetate <=> ADP + Acetyl phosphate (R00315, EC 2.7.2.1). Catalysed by acetate kinase: ackA (SPA0527).

[Glycogen degradation, glycogen => glucose-6P (module M00855, complete in this genome)]
1. Starch <=> D-Glucose 1-phosphate. Starch + Orthophosphate <=> Amylose + D-Glucose 1-phosphate (R02111, EC 2.4.1.1). Catalysed by glycogen phosphorylase: malP (SPA3379), glgP (SPA3385); 4-alpha-glucanotransferase: malQ (SPA3378); glycogen debranching enzyme: glgX (SPA3388).
2. D-Glucose 1-phosphate <=> D-Glucose 6-phosphate (R08639, EC 5.4.2.2). Catalysed by phosphoglucomutase: pgm.

[Proline degradation, proline => glutamate (module M00970, complete in this genome)]
1. L-Proline <=> (S)-1-Pyrroline-5-carboxylate. L-Proline + Quinone <=> (S)-1-Pyrroline-5-carboxylate + Hydroquinone (R01253, EC 1.5.5.2). Catalysed by RHH-type transcriptional regulator, proline utilization regulon repressor / proline dehydrogenase / delta 1-pyrroline-5-carboxylate dehydrogenase: putA (SPA1727).
2. (S)-1-Pyrroline-5-carboxylate <=> L-Glutamate 5-semialdehyde. L-Glutamate 5-semialdehyde <=> (S)-1-Pyrroline-5-carboxylate + H2O (R03314). Non-enzymatic.
3. L-Glutamate 5-semialdehyde <=> L-Glutamate. L-Glutamate 5-semialdehyde + NADP+ + H2O <=> L-Glutamate + NADPH + H+ (R13148, EC 1.2.1.88). Catalysed by RHH-type transcriptional regulator, proline utilization regulon repressor / proline dehydrogenase / delta 1-pyrroline-5-carboxylate dehydrogenase: putA.

[GDP-L-Fuc biosynthesis, GDP-Man => GDP-L-Fuc (module M01016, complete in this genome)]
1. GDP-mannose <=> GDP-4-dehydro-6-deoxy-D-mannose. GDP-mannose <=> GDP-4-dehydro-6-deoxy-D-mannose + H2O (R00888, EC 4.2.1.47). Catalysed by GDPmannose 4,6-dehydratase: gmd (SPA0757).
2. GDP-4-dehydro-6-deoxy-D-mannose <=> GDP-L-fucose. GDP-L-fucose + NADP+ <=> GDP-4-dehydro-6-deoxy-D-mannose + NADPH + H+ (R05692, EC 1.1.1.271). Catalysed by GDP-L-fucose synthase: fcl (SPA0758).

[UDP-ManNAcA biosynthesis, UDP-GlcNAc => UDP-ManNAcA (module M01014, complete in this genome)]
1. UDP-N-acetyl-alpha-D-glucosamine <=> UDP-N-acetyl-D-mannosamine (R00420, EC 5.1.3.14). Catalysed by UDP-N-acetylglucosamine 2-epimerase (non-hydrolysing): wecB (SPA3760).
2. UDP-N-acetyl-D-mannosamine <=> UDP-N-acetyl-D-mannosaminouronate. UDP-N-acetyl-D-mannosamine + 2 NAD+ + H2O <=> UDP-N-acetyl-D-mannosaminouronate + 2 NADH + 2 H+ (R03317, EC 1.1.1.336). Catalysed by UDP-N-acetyl-D-mannosaminuronic acid dehydrogenase: rffD (SPA3761).

[Reductive pentose phosphate cycle (Calvin cycle) (module M00165, partly present)]
1. CO2 + D-Ribulose 1,5-bisphosphate <=> 3-Phospho-D-glycerate. Reaction R00024. No gene is listed for this step.
2. 3-Phospho-D-glycerate <=> 3-Phospho-D-glyceroyl phosphate. Reaction R01512 (pgk), as in step 7 of module M00001.
3. 3-Phospho-D-glyceroyl phosphate <=> D-Glyceraldehyde 3-phosphate. Reaction R01061 (gapA), as in step 6 of module M00001.
4. D-Glyceraldehyde 3-phosphate <=> Glycerone phosphate. Reaction R01015 (tpiA), as in step 5 of module M00001.
5. D-Glyceraldehyde 3-phosphate + Glycerone phosphate <=> D-Fructose 1,6-bisphosphate. Reaction R01068 (fba, fbaB), as in step 4 of module M00001.
6. D-Fructose 1,6-bisphosphate <=> D-Fructose 6-phosphate. Reaction R00762 (glpX, fbp), as in step 8 of module M00003.
7. D-Fructose 6-phosphate + D-Glyceraldehyde 3-phosphate <=> D-Erythrose 4-phosphate + D-Xylulose 5-phosphate. Reaction R01067 (tktB, SPA0523, SPA0524, tktA), as in step 8 of module M00004.
8. D-Erythrose 4-phosphate + Glycerone phosphate <=> Sedoheptulose 1,7-bisphosphate. Sedoheptulose 1,7-bisphosphate <=> Glycerone phosphate + D-Erythrose 4-phosphate (R01829, EC 4.1.2.13). Catalysed by fructose-bisphosphate aldolase, class II: fba; fructose-bisphosphate aldolase, class I: fbaB.
9. From the product of step 7: D-Erythrose 4-phosphate + D-Fructose 6-phosphate <=> Sedoheptulose 7-phosphate + D-Glyceraldehyde 3-phosphate. Reaction R08575 (talB, talA), as in step 7 of module M00004.
10. From the product of step 8: Sedoheptulose 1,7-bisphosphate <=> Sedoheptulose 7-phosphate. Reaction R01845. No gene is listed for this step.
11. Sedoheptulose 7-phosphate + D-Glyceraldehyde 3-phosphate <=> D-Ribose 5-phosphate + D-Xylulose 5-phosphate. Reaction R01641 (tktB, SPA0523, SPA0524, tktA), as in step 6 of module M00004.
12. D-Ribose 5-phosphate <=> D-Ribulose 5-phosphate. Reaction R01056 (rpiA), as in step 5 of module M00004.
13. From the product of step 11: D-Xylulose 5-phosphate <=> D-Ribulose 5-phosphate. Reaction R01529 (rpe, SPA3923), as in step 4 of module M00004.
14. D-Ribulose 5-phosphate <=> D-Ribulose 1,5-bisphosphate. ATP + D-Ribulose 5-phosphate <=> ADP + D-Ribulose 1,5-bisphosphate (R01523, EC 2.7.1.19). Catalysed by phosphoribulokinase: prkB (SPA3330).

[Cobalamin biosynthesis, anaerobic, uroporphyrinogen III => sirohydrochlorin => cobyrinate a,c-diamide (module M00924, partly present)]
1. Uroporphyrinogen III <=> Precorrin 2. Reaction R03194 (cysG, hemX), as in step 6 of module M00846.
2. Precorrin 2 <=> Sirohydrochlorin. Reaction R03947 (cysG), as in step 7 of module M00846.
3. Sirohydrochlorin <=> Cobalt-sirohydrochlorin. Sirohydrochlorin + Cobalt ion <=> Cobalt-sirohydrochlorin + 2 H+ (R05807, EC 4.99.1.3). Catalysed by sirohydrochlorin cobaltochelatase: cbiK (SPA0846).
4. Cobalt-sirohydrochlorin <=> Cobalt-factor III. Cobalt-sirohydrochlorin + S-Adenosyl-L-methionine <=> Cobalt-factor III + S-Adenosyl-L-homocysteine (R05808, EC 2.1.1.151). Catalysed by precorrin-2/cobalt-factor-2 C20-methyltransferase: cbiL (SPA0847).
5. Cobalt-factor III <=> Cobalt-precorrin 4. S-Adenosyl-L-methionine + Cobalt-factor III + Reduced acceptor <=> S-Adenosyl-L-homocysteine + Cobalt-precorrin 4 + Acceptor (R11580, EC 2.1.1.272). Catalysed by precorrin-3B C17-methyltransferase / cobalt-factor III methyltransferase: cbiH (SPA0844).
6. Cobalt-precorrin 4 <=> Cobalt-precorrin 5A. Cobalt-precorrin 4 + S-Adenosyl-L-methionine <=> Cobalt-precorrin 5A + S-Adenosyl-L-homocysteine (R05810, EC 2.1.1.271). Catalysed by precorrin-4/cobalt-precorrin-4 C11-methyltransferase: cbiF (SPA0842).
7. Cobalt-precorrin 5A <=> Cobalt-precorrin 5B. Cobalt-precorrin 5A + H2O <=> Cobalt-precorrin 5B + Acetaldehyde (R07772, EC 3.7.1.12). Catalysed by cobalt-precorrin 5A hydrolase: cbiG (SPA0843).
8. Cobalt-precorrin 5B <=> Cobalt-precorrin 6. Cobalt-precorrin 5B + S-Adenosyl-L-methionine <=> Cobalt-precorrin 6 + S-Adenosyl-L-homocysteine (R07773, EC 2.1.1.195). Catalysed by cobalt-precorrin-5B (C1)-methyltransferase: cbiD (SPA0839).
9. Cobalt-precorrin 6 <=> Cobalt-dihydro-precorrin 6. Cobalt-precorrin 6 + NADH + H+ <=> Cobalt-dihydro-precorrin 6 + NAD+ (R05812, EC 1.3.1.106). Catalysed by precorrin-6A/cobalt-precorrin-6A reductase: cbiJ (SPA0845).
10. Cobalt-dihydro-precorrin 6 <=> Cobalt-precorrin 7. Cobalt-dihydro-precorrin 6 + S-Adenosyl-L-methionine <=> Cobalt-precorrin 7 + S-Adenosyl-L-homocysteine + CO2 (R07774, EC 2.1.1.196). Catalysed by cobalt-precorrin-6B (C15)-methyltransferase: cbiT (SPA0841).
11. Cobalt-precorrin 7 <=> Cobalt-precorrin 8. Cobalt-precorrin 7 + S-Adenosyl-L-methionine <=> Cobalt-precorrin 8 + S-Adenosyl-L-homocysteine (R07775, EC 2.1.1.289). Catalysed by cobalt-precorrin-7 (C5)-methyltransferase: cbiE (SPA0840).
12. Cobalt-precorrin 8 <=> Cobyrinate (R05814, EC 5.4.99.60). Catalysed by precorrin-8X/cobalt-precorrin-8 methylmutase: cbiC (SPA0838).
13. Cobyrinate <=> Cob(II)yrinate a,c diamide. Reaction R05815. No gene is listed for this step.

[Reductive citrate cycle (Arnon-Buchanan cycle) (module M00173, partly present)]
1. Acetyl-CoA <=> Pyruvate. Reaction R01196 (nifJ), as in the alternative to steps 1-3 of module M00307. Alternatively: Reaction R10866 (nifJ), as in the alternative to steps 1-3 of module M00307.
2. Pyruvate <=> Phosphoenolpyruvate. ATP + Pyruvate + H2O <=> AMP + Phosphoenolpyruvate + Orthophosphate (R00199, EC 2.7.9.2). Catalysed by pyruvate, water dikinase: ppsA (SPA1494).
3. Phosphoenolpyruvate <=> Oxaloacetate. Orthophosphate + Oxaloacetate <=> H2O + Phosphoenolpyruvate + CO2 (R00345, EC 4.1.1.31). Catalysed by phosphoenolpyruvate carboxylase: ppc (SPA3957).
4. Oxaloacetate <=> (S)-Malate. Reaction R00342 (mdh), as in step 10 of module M00009.
5. (S)-Malate <=> Fumarate. Reaction R01082 (ydhZ, fumA, fumB, fumC), as in step 9 of module M00009.
6. Fumarate <=> Succinate. Reaction R02164 (sdhA, sdhB, sdhC, sdhD, frdA, frdB, frdC, frdD), as in step 8 of module M00009.
7. Succinate <=> Succinyl-CoA. Reaction R00405 (sucD, sucC), as in step 7 of module M00009.
8. Succinyl-CoA <=> 2-Oxoglutarate. Reaction R01197. No gene is listed for this step.
9. 2-Oxoglutarate <=> Isocitrate. Reaction R00267 (icdA), as in step 3 of module M00009.
10. Isocitrate <=> cis-Aconitate. Reaction R01900 (acnB, acnA), as in step 2 of module M00009.
11. cis-Aconitate <=> Citrate. Reaction R01325 (acnB, acnA), as in step 2 of module M00009.
12. Citrate <=> (3S)-Citryl-CoA. Reaction R01322. No gene is listed for this step.
13. (3S)-Citryl-CoA <=> Oxaloacetate + Acetyl-CoA. Reaction R00354. No gene is listed for this step.

[Galacturonate degradation, bacteria, galacturonate => pyruvate + glyceraldehyde-3P (module M00631, partly present)]
1. D-Galacturonate <=> D-Tagaturonate (R01983, EC 5.3.1.12). Catalysed by glucuronate isomerase: uxaC.
2. D-Tagaturonate <=> D-Altronate. Reaction R02555. No gene is listed for this step.
3. D-Altronate <=> 2-Dehydro-3-deoxy-D-gluconate. D-Altronate <=> 2-Dehydro-3-deoxy-D-gluconate + H2O (R01540, EC 4.2.1.7). Catalysed by altronate dehydratase small subunit: SPA2085; altronate dehydratase large subunit: SPA2084.
4. 2-Dehydro-3-deoxy-D-gluconate <=> 2-Dehydro-3-deoxy-6-phospho-D-gluconate. Reaction R01541 (kdgK), as in step 4 of module M00061.
5. 2-Dehydro-3-deoxy-6-phospho-D-gluconate <=> Pyruvate + D-Glyceraldehyde 3-phosphate. Reaction R05605 (eda, SPA3617), as in step 5 of module M00061.

[Adenine ribonucleotide degradation, AMP => Urate (module M00958, partly present)]
1. AMP <=> IMP. Reaction R00181. No gene is listed for this step.
2. IMP <=> Inosine. IMP + H2O <=> Inosine + Orthophosphate (R01126, EC 3.1.3.5, 3.1.3.-). Catalysed by 5'-nucleotidase: nagD (SPA2060); 5'/3'-nucleotidase: surE (SPA2783); 5'-nucleotidase / UDP-sugar diphosphatase: ushA (SPA2228); GMP/IMP 5'-nucleotidase: yrfG (SPA3361).
3. From the substrate of step 1: AMP <=> Adenosine. AMP + H2O <=> Adenosine + Orthophosphate (R00183, EC 3.1.3.5). Catalysed by 5'-nucleotidase: nagD; 5'/3'-nucleotidase: surE; 5'-nucleotidase / UDP-sugar diphosphatase: ushA.
4. Adenosine <=> Inosine. Adenosine + H2O <=> Inosine + Ammonia (R01560, EC 3.5.4.4). Catalysed by purine-nucleoside/S-methyl-5'-thioadenosine phosphorylase / adenosine deaminase: yfiH (SPA2522).
5. Inosine <=> Hypoxanthine. Inosine + Orthophosphate <=> Hypoxanthine + alpha-D-Ribose 1-phosphate (R01863, EC 2.4.2.1). Catalysed by purine-nucleoside phosphorylase: deoD (SPA4384); purine-nucleoside/S-methyl-5'-thioadenosine phosphorylase / adenosine deaminase: yfiH; purine/pyrimidine-nucleoside phosphorylase: yaiE (SPA2332).
6. Hypoxanthine <=> Xanthine. Reaction R01768 or R01769. No gene is listed for this step.
7. Xanthine <=> Urate. Reaction R02103 or R02107. No gene is listed for this step.

[GABA (gamma-Aminobutyrate) shunt (module M00027, partly present)]
1. L-Glutamate <=> 4-Aminobutanoate. Reaction R00261. No gene is listed for this step.
2. 4-Aminobutanoate <=> Succinate semialdehyde. 4-Aminobutanoate + 2-Oxoglutarate <=> Succinate semialdehyde + L-Glutamate (R01648, EC 2.6.1.19). Catalysed by 4-aminobutyrate aminotransferase / (S)-3-amino-2-methylpropionate transaminase / 5-aminovalerate transaminase: gabT.
3. Succinate semialdehyde <=> Succinate. Succinate semialdehyde + NAD+ + H2O <=> Succinate + NADH + H+ (R00713, EC 1.2.1.16, 1.2.1.24). Catalysed by succinate-semialdehyde dehydrogenase / glutarate-semialdehyde dehydrogenase: gabD, SPA4340; succinate-semialdehyde dehydrogenase: yneI (SPA1331). Alternatively: Succinate semialdehyde + NADP+ + H2O <=> Succinate + NADPH + H+ (R00714, EC 1.2.1.16, 1.2.1.79). Catalysed by succinate-semialdehyde dehydrogenase / glutarate-semialdehyde dehydrogenase: gabD, SPA4340; succinate-semialdehyde dehydrogenase: yneI.

[C1-unit interconversion, prokaryotes (module M00140, partly present)]
1. Tetrahydrofolate <=> 5,10-Methylenetetrahydrofolate. 5,10-Methylenetetrahydrofolate + Glycine + H2O <=> Tetrahydrofolate + L-Serine (R00945, EC 2.1.2.1). Catalysed by glycine hydroxymethyltransferase: glyA (SPA0311).
2. 5,10-Methylenetetrahydrofolate <=> 5,10-Methenyltetrahydrofolate. 5,10-Methylenetetrahydrofolate + NADP+ <=> 5,10-Methenyltetrahydrofolate + NADPH (R01220, EC 1.5.1.5). Catalysed by methylenetetrahydrofolate dehydrogenase (NADP+) / methenyltetrahydrofolate cyclohydrolase: folD (SPA2183).
3. 5,10-Methenyltetrahydrofolate <=> 10-Formyltetrahydrofolate. 5,10-Methenyltetrahydrofolate + H2O <=> 10-Formyltetrahydrofolate + H+ (R01655, EC 3.5.4.9). Catalysed by methylenetetrahydrofolate dehydrogenase (NADP+) / methenyltetrahydrofolate cyclohydrolase: folD.
4. 10-Formyltetrahydrofolate <=> Tetrahydrofolate. Reaction R00943. No gene is listed for this step.

[Histidine degradation, histidine => N-formiminoglutamate => glutamate (module M00045, partly present)]
1. L-Histidine <=> Urocanate. L-Histidine <=> Urocanate + Ammonia (R01168, EC 4.3.1.3). Catalysed by histidine ammonia-lyase: hutH (SPA1961).
2. Urocanate <=> 4-Imidazolone-5-propanoate. Reaction R02914. No gene is listed for this step.
3. 4-Imidazolone-5-propanoate <=> N-Formimino-L-glutamate. 4-Imidazolone-5-propanoate + H2O <=> N-Formimino-L-glutamate (R02288, EC 3.5.2.7). Catalysed by imidazolonepropionase: hutI (SPA1965).
4. N-Formimino-L-glutamate <=> N-Formyl-L-glutamate. Reaction R02286. No gene is listed for this step.
5. N-Formyl-L-glutamate <=> L-Glutamate. Reaction R00525. No gene is listed for this step.
  Alternative to steps 4-5: N-Formimino-L-glutamate <=> L-Glutamate. N-Formimino-L-glutamate + H2O <=> L-Glutamate + Formamide (R02285, EC 3.5.3.8). Catalysed by formiminoglutamase: hutG (SPA1964).

[Homoprotocatechuate degradation, homoprotocatechuate => 2-oxohept-3-enedioate (module M00533, partly present)]
1. 3,4-Dihydroxyphenylacetate <=> 2-Hydroxy-5-carboxymethylmuconate semialdehyde. 3,4-Dihydroxyphenylacetate + Oxygen <=> 2-Hydroxy-5-carboxymethylmuconate semialdehyde (R03303, EC 1.13.11.15). Catalysed by 3,4-dihydroxyphenylacetate 2,3-dioxygenase: hpcB (SPA1747).
2. 2-Hydroxy-5-carboxymethylmuconate semialdehyde <=> 5-Carboxymethyl-2-hydroxymuconate. 2-Hydroxy-5-carboxymethylmuconate semialdehyde + NAD+ + H2O <=> 5-Carboxymethyl-2-hydroxymuconate + NADH + H+ (R04418, EC 1.2.1.60). Catalysed by 5-carboxymethyl-2-hydroxymuconic-semialdehyde dehydrogenase: hpaE (SPA1748).
3. 5-Carboxymethyl-2-hydroxymuconate <=> 5-Carboxy-2-oxohept-3-enedioate (R04379, EC 5.3.3.10). Catalysed by 5-carboxymethyl-2-hydroxymuconate isomerase: hpcD (SPA1746).
4. 5-Carboxy-2-oxohept-3-enedioate <=> 2-Hydroxyhepta-2,4-dienedioate. Reaction R04380. No gene is listed for this step.
5. 2-Hydroxyhepta-2,4-dienedioate <=> 2-Oxohept-3-enedioate. Reaction R04134. No gene is listed for this step.

[Isoleucine biosynthesis, pyruvate => 2-oxobutanoate (module M00535, partly present)]
1. Pyruvate <=> (R)-2-Methylmalate. Reaction R07399. No gene is listed for this step.
2. (R)-2-Methylmalate <=> 2-Methylmaleate. (R)-2-Methylmalate <=> 2-Methylmaleate + H2O (R03896, EC 4.2.1.35). Catalysed by 3-isopropylmalate/(R)-2-methylmalate dehydratase large subunit: leuC; 3-isopropylmalate/(R)-2-methylmalate dehydratase small subunit: leuD.
3. 2-Methylmaleate <=> D-erythro-3-Methylmalate. 2-Methylmaleate + H2O <=> D-erythro-3-Methylmalate (R03898, EC 4.2.1.35). Catalysed by 3-isopropylmalate/(R)-2-methylmalate dehydratase large subunit: leuC; 3-isopropylmalate/(R)-2-methylmalate dehydratase small subunit: leuD.
4. D-erythro-3-Methylmalate <=> 2-Oxobutanoate. 2-Oxobutanoate + CO2 + NADH + H+ <=> D-erythro-3-Methylmalate + NAD+ (R00994, EC 1.1.1.85). Catalysed by 3-isopropylmalate dehydrogenase: leuB.

[Cysteine biosynthesis, methionine => cysteine (module M00609, partly present)]
1. L-Methionine <=> S-Adenosyl-L-methionine. Orthophosphate + Diphosphate + S-Adenosyl-L-methionine <=> ATP + L-Methionine + H2O (R00177, EC 2.5.1.6). Catalysed by S-adenosylmethionine synthetase: metK (SPA2953).
2. S-Adenosyl-L-methionine <=> S-Adenosyl-L-homocysteine. Reaction R10404. No gene is listed for this step.
3. S-Adenosyl-L-homocysteine <=> S-Ribosyl-L-homocysteine. S-Adenosyl-L-homocysteine + H2O <=> S-Ribosyl-L-homocysteine + Adenine (R00194, EC 3.2.2.9). Catalysed by adenosylhomocysteine nucleosidase: mtn (SPA0213).
4. S-Ribosyl-L-homocysteine <=> L-Homocysteine. S-Ribosyl-L-homocysteine <=> (S)-4,5-Dihydroxypentane-2,3-dione + L-Homocysteine (R01291, EC 4.4.1.21). Catalysed by S-ribosylhomocysteine lyase: luxS (SPA2675).
5. L-Homocysteine <=> L-Cystathionine. Reaction R10305. No gene is listed for this step.
6. L-Cystathionine <=> L-Cysteine. Reaction R01001. No gene is listed for this step.

[Guanine ribonucleotide degradation, GMP => Urate (module M00959, partly present)]
1. GMP <=> Guanosine. GMP + H2O <=> Guanosine + Orthophosphate (R01227, EC 3.1.3.5, 3.1.3.-). Catalysed by 5'-nucleotidase: nagD; 5'/3'-nucleotidase: surE; 5'-nucleotidase / UDP-sugar diphosphatase: ushA; GMP/IMP 5'-nucleotidase: yrfG.
2. Guanosine <=> Guanine. Guanosine + Orthophosphate <=> Guanine + alpha-D-Ribose 1-phosphate (R02147, EC 2.4.2.1). Catalysed by purine-nucleoside phosphorylase: deoD; purine-nucleoside/S-methyl-5'-thioadenosine phosphorylase / adenosine deaminase: yfiH; purine/pyrimidine-nucleoside phosphorylase: yaiE.
3. Guanine <=> Xanthine. Reaction R01676. No gene is listed for this step.
4. Xanthine <=> Urate. Reaction R02103 or R02107. No gene is listed for this step.

[GDP-DDmanHep biosynthesis, sedoheptulose-7P => GDP-DDmanHep (module M01028, partly present)]
1. Sedoheptulose 7-phosphate <=> D-glycero-alpha-D-manno-Heptose 7-phosphate (R09769, EC 5.3.1.28). Catalysed by D-sedoheptulose 7-phosphate isomerase: gmhA.
2. D-glycero-alpha-D-manno-Heptose 7-phosphate <=> D-glycero-alpha-D-manno-Heptose 1,7-bisphosphate. Reaction R09770. No gene is listed for this step.
3. D-glycero-alpha-D-manno-Heptose 1,7-bisphosphate <=> D-glycero-alpha-D-manno-Heptose 1-phosphate. D-glycero-alpha-D-manno-Heptose 1,7-bisphosphate + H2O <=> D-glycero-alpha-D-manno-Heptose 1-phosphate + Orthophosphate (R09771, EC 3.1.3.83). Catalysed by D-glycero-D-manno-heptose 1,7-bisphosphate phosphatase: yaeD.
4. D-glycero-alpha-D-manno-Heptose 1-phosphate <=> GDP-D-glycero-alpha-D-manno-heptose. Reaction R09772. No gene is listed for this step.

[Further reactions]
  3-Oxopropanoate <=> 3-Hydroxypropanoate. 3-Hydroxypropanoate + NADP+ <=> 3-Oxopropanoate + NADPH + H+ (R09289, EC 1.1.1.-). Catalysed by 3-hydroxy acid dehydrogenase / malonic semialdehyde reductase: ydfG (SPA1344).
